One subsystem of Path2Models BMID000000140445, a genome-scale metabolic model of Puniceispirillum marinum (strain IMCC1322): 57 reactions and 68 genes.
The model assigns no subsystems; reactions are grouped by the KEGG pathway of their KEGG reaction, so a group may be only a fragment of its pathway. Arrows are two-way because the pipeline did not curate directions.

reaction | equation | compartment | EC | gene rule | PMID
succinyl-CoA:glycine C-succinyltransferase (decarboxylating) | H(+) + glycine + succinyl-CoA(5-) ⇌ CoA + CO(2) + 5-aminolevulinate | intracellular | 2.3.1.37 | SAR116_0081 | -
5-aminolevulinate hydro-lyase (adding 5-aminolevulinate and cyclizing; porphobilinogen-forming) | H(+) + 2 H2O + porphobilinogen(1-) ⇌ 2 5-aminolevulinate | intracellular | 4.2.1.24 | SAR116_0525 or MetaCyc_GI1I_537_MONOMER | -
(S)-4-Amino-5-oxopentanoate 4,5-aminomutase | 5-aminolevulinate ⇌ (S)-4-amino-5-oxopentanoic acid zwitterion | intracellular | 5.4.3.8 | MetaCyc_GI1I_2052_MONOMER | -
L-glutamate-semialdehyde: NADP+ oxidoreductase(L-glutamyl-tRNA(Glu)-forming) | H(+) + NADPH + L-glutamyl-tRNA(Glu) ⇌ (S)-4-amino-5-oxopentanoic acid zwitterion + NADP(+) + tRNA(Glu) | intracellular | 1.2.1.70 | - | -
R05812 | H(+) + cobalt-precorrin-6A + NADPH ⇌ NADP(+) + cobalt-dihydro-precorrin 6 | intracellular | 1.3.1.54 | SAR116_0557 | -
precorrin-6Y:NADP+ oxidoreductase | H(+) + H(+) + precorrin-6A + NADPH ⇌ NADP(+) + precorrin-6B | intracellular | 1.3.1.54 | SAR116_0557 | -
magnesium-protoporphyrin-IX 13-monomethyl ester,NADPH:oxygen oxidoreductase (hydroxylating) | H2O + NADP(+) + 131-hydroxy-magnesium-protoporphyrin IX 13-monomethyl ester ⇌ H(+) + dioxygen + NADPH + magnesium-protoporphyrin IX 13-monomethyl ester | intracellular | 1.14.13.81 | - | -
S-adenosyl-L-methionine:magnesium-protoporphyrin-IX O-methyltransferase | S-adenosyl-L-homocysteine + magnesium-protoporphyrin IX 13-monomethyl ester ⇌ S-adenosyl-L-methionine + Mg-protoporphyrin | intracellular | 2.1.1.11 | - | -
coproporphyrinogen-III:S-adenosyl-L-methionine oxidoreductase(decarboxylating) | 2 CO(2) + 2 5'-deoxyadenosine + protoporphyrinogen(2-) + 2 L-methionine zwitterion ⇌ 2 S-adenosyl-L-methionine + coproporphyrinogen III(4-) | intracellular | 1.3.99.22 | SAR116_1622 or SAR116_2186 or MetaCyc_GI1I_1644_MONOMER or MetaCyc_GI1I_2442_MONOMER | -
S-adenosyl-L-methionine:uroporphyrin-III C-methyltransferase | H(+) + 2 S-adenosyl-L-homocysteine + dihydrosirohydrochlorin ⇌ 2 S-adenosyl-L-methionine + uroporphyrinogen III(8-) | intracellular | 2.1.1.107 | SAR116_0559 or SAR116_1892 | -
S-adenosyl-L-methionine:cobalt-factor-II C20-methyltransferase | H(+) + S-adenosyl-L-homocysteine + cobalt-factor III ⇌ S-adenosyl-L-methionine + cobalt-sirohydrochlorin | intracellular | 2.1.1.151 | SAR116_0563 | -
R05809 | S-adenosyl-L-homocysteine + cobalt-precorrin 4 ⇌ S-adenosyl-L-methionine + cobalt-precorrin 3 | intracellular | 2.1.1.131 | SAR116_0562 | -
cobalt-precorrin-4 methyltransferase | H(+) + S-adenosyl-L-homocysteine + cobalt-precorrin 5 ⇌ S-adenosyl-L-methionine + cobalt-precorrin 4 | intracellular | 2.1.1.133 | SAR116_0561 | -
S-adenosyl-L-methionine:precorrin-4 C20-methyltransferase | H(+) + precorrin-3A(7-) + S-adenosyl-L-homocysteine ⇌ S-adenosyl-L-methionine + dihydrosirohydrochlorin | intracellular | 2.1.1.130 | SAR116_0563 | -
S-adenosyl-L-methionine:precorrin-3B C17-methyltransferase | 2 H(+) + precorrin-4(8-) + S-adenosyl-L-homocysteine ⇌ precorrin-3B(7-) + S-adenosyl-L-methionine | intracellular | 2.1.1.131 | SAR116_0562 | -
S-adenosyl-L-methionine:precorrin-4 C11 methyltransferase | H(+) + precorrin-5(8-) + S-adenosyl-L-homocysteine ⇌ precorrin-4(8-) + S-adenosyl-L-methionine | intracellular | 2.1.1.133 | SAR116_0561 or MetaCyc_GI1I_573_MONOMER | -
S-Adenosyl-L-methionine:1-precorrin-6Y C5,15-methyltransferase (C-12-decarboxylating) | 2 H(+) + CO(2) + precorrin-8X(7-) + 2 S-adenosyl-L-homocysteine ⇌ 2 S-adenosyl-L-methionine + precorrin-6B | intracellular | 2.1.1.132 | SAR116_0564 | -
S-adenosyl-L-methionine:cobalt-precorrin-5B (C1)-methyltransferase | 2 H(+) + S-adenosyl-L-homocysteine + cobalt-precorrin-6A ⇌ S-adenosyl-L-methionine + Cobalt-precorrin 5B | intracellular | 2.1.1.195 | SAR116_0558 | -
cobalt-precorrin 5A acylhydrolase | H(+) + acetaldehyde + Cobalt-precorrin 5B ⇌ 2 H(+) + H2O + cobalt-precorrin 5 | intracellular | 3.7.1.12 | SAR116_0562 | -
S-Adenosyl-L-methionine:uroporphyrin-III C-methyltransferase | H(+) + NADH(2-) + sirohydrochlorin ⇌ NAD(+) + dihydrosirohydrochlorin | intracellular | 1.3.1.76, 2.1.1.107 | SAR116_1892 | -
sirohydrochlorin cobalt-lyase | H(+) + cobalt-sirohydrochlorin ⇌ Co(2+) + sirohydrochlorin | intracellular | 4.99.1.3 | SAR116_0566 | -
hydrogenobyrinic-acid-a,c-diamide:cobalt cobalt-ligase (ADP-forming) | H2O + ATP + Co(2+) + hydrogenobyrinate a,c-diamide ⇌ 3 H(+) + ADP + phosphate + cob(II)yrinic acid a,c diamide(4-) | intracellular | 6.6.1.2 | SAR116_0571 or SAR116_1906 or SAR116_1907 or MetaCyc_GI1I_583_MONOMER or MetaCyc_GI1I_1930_MONOMER or MetaCyc_GI1I_1931_MONOMER | -
cobyrinate:L-glutamine amido-ligase (ADP-forming) | 2 H(+) + 2 ADP + 2 L-glutamate + 2 phosphate + cob(II)yrinic acid a,c diamide(4-) ⇌ cob(II)yrinate(6-) + 2 H2O + 2 ATP + 2 L-glutamine zwitterion | intracellular | 6.3.5.11 | SAR116_0560 | -
R05814 | cob(II)yrinate(6-) ⇌ cobalt-precorrin-8X | intracellular | 5.4.1.2 | SAR116_0565 | -
R05224 | 2 H2O + 2 ATP + 2 L-glutamine zwitterion + hydrogenobyrinate ⇌ 2 H(+) + 2 ADP + 2 L-glutamate + 2 phosphate + hydrogenobyrinate a,c-diamide | intracellular | 6.3.5.9 | SAR116_0560 or MetaCyc_GI1I_2571_MONOMER or MetaCyc_GI1I_572_MONOMER | -
L-glutamate:tRNA(Glu) ligase (AMP-forming) | ATP + L-glutamate + tRNA(Glu) ⇌ diphosphate(3-) + AMP + L-glutamyl-tRNA(Glu) | intracellular | 6.1.1.17, 6.1.1.24 | SAR116_0503 or SAR116_0679 or MetaCyc_GI1I_515_MONOMER or MetaCyc_GI1I_693_MONOMER or MetaCyc_GI1I_1169_MONOMER or MetaCyc_GI1I_1528_MONOMER or MetaCyc_GI1I_1593_MONOMER or MetaCyc_GI1I_2184_MONOMER | -
protoheme IX farnesyltransferase | H2O + heme b + Farnesyl diphosphate ⇌ diphosphate(3-) + ferroheme o | intracellular | 2.5.1.- | SAR116_1118 or MetaCyc_GI1I_1133_MONOMER | -
R07412 | ferroheme o ⇌ heme a | intracellular | - | SAR116_1891 | -
R05222 | H(+) + GTP + adenosylcobinamide phosphate(1-) ⇌ diphosphate(3-) + adenosylcobinamide-GDP | intracellular | 2.7.7.62 | SAR116_0546 or MetaCyc_GI1I_558_MONOMER | -
R05223 | H(+) + GMP(3-) + adenosylcobalamin ⇌ adenosylcobinamide-GDP + alpha-ribazole | intracellular | 2.7.8.26 | SAR116_0548 or MetaCyc_GI1I_560_MONOMER | -
R04594 | alpha-ribazole + phosphate ⇌ alpha-ribazole 5'-phosphate(2-) + H2O | intracellular | 3.1.3.73 | SAR116_0549 | -
Nicotinate-nucleotide:dimethylbenzimidazole phospho-D-ribosyltransferase | H(+) + alpha-ribazole 5'-phosphate(2-) + nicotinate ⇌ 5,6-dimethylbenzimidazole + nicotinate beta-D-ribonucleotide | intracellular | 2.4.2.21 | SAR116_0547 or MetaCyc_GI1I_559_MONOMER | -
R05225 | 4 H(+) + 4 ADP + adenosylcobyrate + 4 L-glutamate + 4 phosphate ⇌ adenosylcob(III)yrinate a,c-diamide + 4 H2O + 4 ATP + 4 L-glutamine zwitterion | intracellular | 6.3.5.10 | SAR116_0569 or MetaCyc_GI1I_581_MONOMER | -
ATP:cob(I)yrinic acid-a,c-diamide Cobeta-adenosyltransferase | H(+) + ATP + Cob(I)yrinate a,c diamide ⇌ adenosylcob(III)yrinate a,c-diamide + triphosphate(4-) | intracellular | 2.5.1.17 | SAR116_0570 | -
ATP:cobinamide Cobeta-adenosyltransferase | H(+) + cob(I)inamide + ATP ⇌ triphosphate(4-) + adenosylcobinamide | intracellular | 2.5.1.17 | SAR116_0570 or MetaCyc_GI1I_582_MONOMER | -
R05221 | H(+) + ADP + adenosylcobinamide phosphate(1-) ⇌ ATP + adenosylcobinamide | intracellular | 2.7.1.156 | SAR116_0546 or MetaCyc_GI1I_558_MONOMER | -
R06558 | H(+) + GTP + adenosylcobinamide ⇌ H(+) + GDP(2-) + adenosylcobinamide phosphate(1-) | intracellular | 2.7.1.156 | SAR116_0546 | -
adenosylcobyric acid:(R)-1-aminopropan-2-yl phosphate ligase | H(+) + ADP + adenosylcobinamide phosphate(1-) + phosphate ⇌ (R)-1-ammoniopropan-2-yl phosphate(1-) + ATP + adenosylcobyrate | intracellular | 6.3.1.10 | SAR116_0568 or SAR116_0574 or MetaCyc_GI1I_580_MONOMER | -
adenosylcobyric acid:(R)-1-aminopropan-2-ol ligase (ADP-forming) | H(+) + adenosylcobinamide + ADP + phosphate ⇌ (2R)-2-hydroxypropylammonium + ATP + adenosylcobyrate | intracellular | 6.3.1.10 | SAR116_0568 or SAR116_0574 | -
adenosylcobinamide amidohydrolase | H2O + adenosylcobinamide ⇌ (2R)-2-hydroxypropylammonium + adenosylcobyrate | intracellular | 3.5.1.90 | SAR116_0568 or SAR116_0574 | -
L-threonine-O-3-phosphate carboxy-lyase | H(+) + O-phosphonato-L-threonine(2-) ⇌ CO(2) + (R)-1-ammoniopropan-2-yl phosphate(1-) | intracellular | 4.1.1.81 | MetaCyc_GI1I_586_MONOMER | -
Coproporphyrinogen:oxygen oxidoreductase(decarboxylating) | 2 H(+) + dioxygen + coproporphyrinogen III(4-) ⇌ 2 CO(2) + 2 H2O + protoporphyrinogen(2-) | intracellular | 1.3.3.3 | SAR116_2186 or SAR116_1622 or MetaCyc_GI1I_2215_MONOMER | -
Uroporphyrinogen-III carboxy-lyase | 4 H(+) + uroporphyrinogen III(8-) ⇌ 4 CO(2) + coproporphyrinogen III(4-) | intracellular | 4.1.1.37 | SAR116_1641 or MetaCyc_GI1I_1663_MONOMER | -
Uroporphyrinogen I carboxy-lyase | 4 H(+) + uroporphyrinogen I ⇌ 4 CO(2) + coproporphyrinogen I | intracellular | 4.1.1.37 | SAR116_1641 or MetaCyc_GI1I_1663_MONOMER | -
protoporphyrinogen-IX:oxygen oxidoreductase | 3 hydrogen peroxide + Protoporphyrin ⇌ protoporphyrinogen(2-) + 3 dioxygen | intracellular | 1.3.3.4 | MetaCyc_GI1I_1109_MONOMER or MetaCyc_GI1I_2130_MONOMER | -
magnesium-protoporphyrin-IX 13-monomethyl ester,NADPH:oxygen oxidoreductase (hydroxylating) | 2 H2O + NADP(+) + 131-oxo-magnesium-protoporphyrin IX 13-monomethyl ester ⇌ H(+) + dioxygen + NADPH + 131-hydroxy-magnesium-protoporphyrin IX 13-monomethyl ester | intracellular | 1.14.13.81 | - | -
magnesium-protoporphyrin-IX 13-monomethyl ester,NADPH:oxygen oxidoreductase (hydroxylating) | 2 H2O + NADP(+) + divinyl protochlorophyllide a ⇌ H(+) + dioxygen + NADPH + 131-oxo-magnesium-protoporphyrin IX 13-monomethyl ester | intracellular | 1.14.13.81 | - | -
ATP:cob(I)alamin Co-beta-adenosyltransferase | H(+) + ATP + cob(I)alamin ⇌ triphosphate(4-) + adenosylcobalamin | intracellular | 2.5.1.17 | MetaCyc_GI1I_582_MONOMER | -
S-Adenosyl-L-methionine:uroporphyrin-III C-methyltransferase | H(+) + 2 H(+) + siroheme ⇌ Fe(2+) + sirohydrochlorin | intracellular | 4.99.1.4 | SAR116_1892 | -
protoheme ferro-lyase (protoporphyrin-forming) | 2 H(+) + heme b ⇌ Fe(2+) + Protoporphyrin | intracellular | 4.99.1.1 | SAR116_0078 or MetaCyc_GI1I_79_MONOMER or MetaCyc_GI1I_687_MONOMER or MetaCyc_GI1I_2236_MONOMER | -
Magnesium-protoporphyrin IX chelatase | H2O + ATP + Mg(2+) + Protoporphyrin ⇌ 3 H(+) + ADP + phosphate + Mg-protoporphyrin | intracellular | 6.6.1.1 | MetaCyc_GI1I_1650_MONOMER | -
Hydroxymethylbilane hydro-lyase(cyclizing) | H2O + uroporphyrinogen III(8-) ⇌ preuroporphyrinogen(8-) | intracellular | 4.2.1.75 | SAR116_1474 | -
porphobilinogen:(4-[2-carboxyethyl]-3-[carboxymethyl]pyrrol-2-yl)methyltransferase (hydrolysing) | H2O + 4 porphobilinogen(1-) ⇌ 4 NH4(+) + preuroporphyrinogen(8-) | intracellular | 2.5.1.61, 4.2.1.24, 4.3.1.8 | SAR116_1475 | -
Chlorophyllide-a:NADP+ 7,8-oxidoreductase | H(+) + NADPH + monovinyl protochlorophyllide a ⇌ NADP(+) + chlorophyllide a | intracellular | 1.3.1.33 | - | -
ATP-dependent ferredoxin:protochlorophyllide-a 7,8-oxidoreductase | reduced ferredoxin + 2 ATP + chlorophyllide a ⇌ oxidized ferredoxin + 2 ADP + 2 phosphate + monovinyl protochlorophyllide a | intracellular | 1.3.7.7 | - | -
chlorophyllide-a:NADP+ oxidoreductase | H(+) + NADPH + divinyl protochlorophyllide a ⇌ NADP(+) + monovinyl protochlorophyllide a | intracellular | 1.3.1.33, 1.3.1.75 | - | -
Precorrin 8X 11,12-methylmutase | H(+) + precorrin-8X(7-) ⇌ hydrogenobyrinate | intracellular | 5.4.1.2 | SAR116_0565 or MetaCyc_GI1I_179_MONOMER or MetaCyc_GI1I_577_MONOMER | -

Genes: SAR116_0081, SAR116_1622, SAR116_2186, MetaCyc_GI1I_1644_MONOMER, MetaCyc_GI1I_2442_MONOMER, MetaCyc_GI1I_2215_MONOMER, SAR116_1118, MetaCyc_GI1I_1133_MONOMER, SAR116_0078, MetaCyc_GI1I_79_MONOMER, MetaCyc_GI1I_687_MONOMER, MetaCyc_GI1I_2236_MONOMER, SAR116_1641, MetaCyc_GI1I_1663_MONOMER, SAR116_1474, SAR116_0559, SAR116_1892, SAR116_1475, SAR116_0525, MetaCyc_GI1I_537_MONOMER, SAR116_0503, SAR116_0679, MetaCyc_GI1I_515_MONOMER, MetaCyc_GI1I_693_MONOMER, MetaCyc_GI1I_1169_MONOMER, MetaCyc_GI1I_1528_MONOMER, MetaCyc_GI1I_1593_MONOMER, MetaCyc_GI1I_2184_MONOMER, SAR116_0566, SAR116_0563, SAR116_0562, SAR116_0561, SAR116_0557, MetaCyc_GI1I_573_MONOMER, SAR116_0565, MetaCyc_GI1I_179_MONOMER, MetaCyc_GI1I_577_MONOMER, SAR116_0560, MetaCyc_GI1I_2571_MONOMER, MetaCyc_GI1I_572_MONOMER, SAR116_0571, SAR116_1906, SAR116_1907, MetaCyc_GI1I_583_MONOMER, MetaCyc_GI1I_1930_MONOMER, MetaCyc_GI1I_1931_MONOMER, SAR116_0570, SAR116_0569, MetaCyc_GI1I_581_MONOMER, MetaCyc_GI1I_582_MONOMER, SAR116_0546, MetaCyc_GI1I_558_MONOMER, SAR116_0548, MetaCyc_GI1I_560_MONOMER, SAR116_0549, SAR116_0547, MetaCyc_GI1I_559_MONOMER, SAR116_1891, SAR116_0568, SAR116_0574, MetaCyc_GI1I_580_MONOMER, SAR116_0564, SAR116_0558, MetaCyc_GI1I_1109_MONOMER, MetaCyc_GI1I_2130_MONOMER, MetaCyc_GI1I_586_MONOMER, MetaCyc_GI1I_2052_MONOMER, MetaCyc_GI1I_1650_MONOMER

Subsystem: Porphyrin and chlorophyll metabolism